One subsystem of 378_genome (pavan-kumar-s/community_modelling), a genome-scale metabolic model of an organism or community that the file does not name: 7 reactions and 2 genes.

- 2-Oxoglutarate + L-Aspartate ⇌ L-Glutamate + Oxaloacetate in the cytosol. L-Aspartate:2-oxoglutarate aminotransferase (EC 2.6.1.1), encoded by NODE_3_565582_566739.
- 2-Oxoglutarate + L-Phenylalanine ⇌ L-Glutamate + Phenylpyruvate in the cytosol. L-Phenylalanine:2-oxoglutarate aminotransferase (EC 2.6.1.1, 2.6.1.57, 2.6.1.27), encoded by NODE_1_1195867_1197015 or NODE_3_565582_566739.
- 2-Oxoglutarate + L-Tyrosine ⇌ L-Glutamate + p-hydroxyphenylpyruvate in the cytosol. L-Tyrosine:2-oxoglutarate aminotransferase (EC 2.6.1.1), encoded by NODE_1_1195867_1197015 or NODE_3_565582_566739.
- 2-Oxoglutarate + L-Cysteine ⇌ L-Glutamate + Mercaptopyruvate in the cytosol. L-Cysteine:2-oxoglutarate aminotransferase (EC 2.6.1.1), encoded by NODE_3_565582_566739.
- 2-Oxoglutarate + L-Cysteate ⇌ L-Glutamate + 3-Sulfopyruvate in the cytosol. L-Cysteate:2-oxoglutarate aminotransferase (EC 2.6.1.1), encoded by NODE_3_565582_566739.
- 2-Oxoglutarate + 3-Sulfinoalanine ⇌ L-Glutamate + 3-Sulfinopyruvate in the cytosol. 3-Sulfino-L-alanine:2-oxoglutarate aminotransferase (EC 2.6.1.1), encoded by NODE_3_565582_566739.
- 2-Oxoglutarate + (2S,4R)-2-amino-4-hydroxypentanedioate ⇌ L-Glutamate + (2R)-2-hydroxy-4-oxopentanedioate in the cytosol. L-erythro-4-Hydroxyglutamate:2-oxoglutarate aminotransferase (EC 2.6.1.1), encoded by NODE_3_565582_566739.

Subsystem: sulfolactate degradation III